Benzoxazinoid biosynthesis in Thermoanaerobacter wiegelii Rt8.B1
Subsystem of Path2Models BMID000000141613, a genome-scale metabolic model of Thermoanaerobacter wiegelii Rt8.B1. It holds 1 reaction and 1 gene.
The model assigns no subsystems; reactions are grouped by the KEGG pathway of their KEGG reaction, so a group may be only a fragment of its pathway. Arrows are two-way because the pipeline did not curate directions.

1. (1S,2R)-1-C-(indol-3-yl)glycerol 3-phosphate D-glyceraldehyde-3-phosphate-lyase, EC 4.1.2.8, 4.2.1.20
   indole + D-glyceraldehyde 3-phosphate <=> (1S,2R)-1-C-(indol-3-yl)glycerol 3-phosphate(2-)  (intracellular)
   Genes: Thewi_1518